Citric acid cycle in Enterococcus faecalis 5952
Subsystem of AGORA2 Enterococcus faecalis 5952, a genome-scale metabolic model of Enterococcus faecalis 5952, version 2.01. It holds 4 reactions and 6 genes.

1. Citrate Lyase, EC 4.1.3.6
   Citrate → Acetate + Oxaloacetate  (cytosol)
   Genes: UMY_RS03940 or UMY_RS03935 or UMY_RS03945

2. Malate Dehydrogenase, EC 1.1.1.299, 1.1.1.37
   L-malate + NAD+ ⇌ H+ + NADH + Oxaloacetate  (cytosol)
   Genes: 1158670.3.241_38.peg or 1158670.3.568_38.peg

3. fumarate reductase, EC 1.3.99.1
   Fumarate + Ubiquinol-8 → Ubiquinone-8 + Succinate  (cytosol)

4. succinate dehydrogenase, EC 1.3.5.2
   FAD + Succinate ⇌ FADH2 + Fumarate  (cytosol)
   Genes: UMY_RS06080